Cardiolipin Biosynthesis CL(i-13:0/18:2(9Z,11Z)/i-14:0/i-12:0) (SMP0055088, PW055996)

Organism: Homo sapiens
Category: Disease

Description:
Cardiolipin (CL) is an important component of the inner mitochondrial membrane where it constitutes about 20% of the total lipid composition. It is essential for the optimal function of numerous enzymes that are involved in mitochondrial energy metabolism. (Wikipedia) Cardiolipin biosynthesis occurs mainly in the mitochondria, but there also exists an alternative synthesis route for CDP-diacylglycerol that takes place in the endoplasmic reticulum. This second route may supplement this pathway. All membrane-localized enzymes are coloured dark green in the image. First, dihydroxyacetone phosphate (or glycerone phosphate) from glycolysis is used by the cytosolic enzyme glycerol-3-phosphate dehydrogenase [NAD(+)] to synthesize sn-glycerol 3-phosphate. Second, the mitochondrial outer membrane enzyme glycerol-3-phosphate acyltransferase esterifies an acyl-group to the sn-1 position of sn-glycerol 3-phosphate to form 1-acyl-sn-glycerol 3-phosphate (lysophosphatidic acid or LPA). Third, the enzyme 1-acyl-sn-glycerol-3-phosphate acyltransferase converts LPA into phosphatidic acid (PA or 1,2-diacyl-sn-glycerol 3-phosphate) by esterifying an acyl-group to the sn-2 position of the glycerol backbone. PA is then transferred to the inner mitochondrial membrane to continue cardiolipin synthesis. Fourth, magnesium-dependent phosphatidate cytidylyltransferase catalyzes the conversion of PA into CDP-diacylglycerol. Fifth, CDP-diacylglycerol--glycerol-3-phosphate 3-phosphatidyltransferase synthesizes phosphatidylglycerophosphate (PGP). Sixth, phosphatidylglycerophosphatase and protein-tyrosine phosphatase dephosphorylates PGP to form phosphatidylglycerol (PG). Last, cardiolipin synthase catalyzes the synthesis of cardiolipin by transferring a phosphatidyl group from a second CDP-diacylglycerol to PG. It requires a divalent metal cation cofactor. Newly synthesized cardiolipins undergo remodeling, a process carried out by the enzyme tafazzin. A mutated tafazzin gene disrupts this post-synthetic remodeling and causes Barth syndrome (BTHS), an X-linked human disease (PMID: 16973164). BTHS patients seem to lack acyl specificity and consequently, many potential cardiolipin species can exist (PMID: 16226238).

Proteins:
Phosphatidate cytidylyltransferase 2 (CDS2, O95674); Cardiolipin synthase (CRLS1, Q9UJA2); CDP-diacylglycerol--glycerol-3-phosphate 3-phosphatidyltransferase, mitochondrial (PGS1, Q32NB8); Glycerol-3-phosphate acyltransferase 1, mitochondrial (GPAM, Q9HCL2); Glycerol-3-phosphate dehydrogenase [NAD(+)], cytoplasmic (GPD1, P21695); Phosphatidylglycerophosphatase and protein-tyrosine phosphatase 1 (PTPMT1, Q8WUK0); 1-acyl-sn-glycerol-3-phosphate acyltransferase epsilon (AGPAT5, Q9NUQ2)

Metabolites:
(9Z,11Z)-Octadecadienoyl-CoA; CDP-DG(i-13:0/18:2(9Z,11Z)); CDP-DG(i-14:0/i-12:0); CL(i-13:0/18:2(9Z,11Z)/i-14:0/i-12:0); Coenzyme A; Cytidine monophosphate; Cytidine triphosphate; Dihydroxyacetone phosphate; Glycerol 3-phosphate; Hydrogen Ion; Isotridecanoyl-CoA; LPA(i-13:0/0:0); NAD; NADH; PA(i-13:0/18:2(9Z,11Z)); PG(i-13:0/18:2(9Z,11Z)); PGP(i-13:0/18:2(9Z,11Z)); Phosphate; Pyrophosphate; Water

Reactions:
1. NADH + Dihydroxyacetone phosphate + Hydrogen Ion => NAD + Glycerol 3-phosphate; enzyme: Glycerol-3-phosphate dehydrogenase [NAD(+)], cytoplasmic (GPD1)
2. Isotridecanoyl-CoA + Glycerol 3-phosphate => Coenzyme A + LPA(i-13:0/0:0); enzyme: Glycerol-3-phosphate acyltransferase 1, mitochondrial (GPAM)
3. LPA(i-13:0/0:0) + (9Z,11Z)-Octadecadienoyl-CoA => PA(i-13:0/18:2(9Z,11Z)) + Coenzyme A; enzyme: 1-acyl-sn-glycerol-3-phosphate acyltransferase epsilon (AGPAT5)
4. PA(i-13:0/18:2(9Z,11Z)) + Cytidine triphosphate => CDP-DG(i-13:0/18:2(9Z,11Z)) + Pyrophosphate; enzyme: Phosphatidate cytidylyltransferase 2 (CDS2); EC 2.7.7.41
5. CDP-DG(i-13:0/18:2(9Z,11Z)) + Glycerol 3-phosphate => Cytidine monophosphate + PGP(i-13:0/18:2(9Z,11Z)); enzyme: CDP-diacylglycerol--glycerol-3-phosphate 3-phosphatidyltransferase, mitochondrial (PGS1); EC 2.7.8.5
6. Water + PGP(i-13:0/18:2(9Z,11Z)) => PG(i-13:0/18:2(9Z,11Z)) + Phosphate; enzyme: Phosphatidylglycerophosphatase and protein-tyrosine phosphatase 1 (PTPMT1)
7. PG(i-13:0/18:2(9Z,11Z)) + CDP-DG(i-14:0/i-12:0) => Cytidine monophosphate + CL(i-13:0/18:2(9Z,11Z)/i-14:0/i-12:0); enzyme: Cardiolipin synthase (CRLS1)

Linked pathways:
Glycolysis via Dihydroxyacetone phosphate

References:
PMID 16678169, PMID 21173190, PMID 22409430, PMID 18238778, PMID 16460752, PMID 24549054, PMID 7772607, PMID 14702039, PMID 17974005